AGORA2 Escherichia coli 95 0083: Starch and sucrose metabolism
Organism: Escherichia coli 95 0083
25 reactions and 27 genes.

reaction | equation | compartment | EC | gene rule | PMID
1,4-beta-D-Glucan glucohydrolase | cellobiose + H2O → 2 D-glucose | cytosol | 3.2.1.21 | WP_000871478.1 | -
beta-glucosidase (methyl-alpha-D-glucoside) | H2O + alpha-Methyl-D-glucoside ⇌ D-glucose + methanol | cytosol | 3.2.1.21 | WP_000871478.1 | -
beta-glucosidase | H2O + beta-Methylglucoside ⇌ D-glucose + methanol | cytosol | 3.2.1.21 | WP_000871478.1 | -
Sucrose:sucrose 1F-beta-D-fructosyltransferase | 2 Sucrose ⇌ 1F-beta-D-Fructosylsucrose + D-glucose | cytosol | - | WP_001301736.1 or EC950083_RS18565 | -
beta-glucoside kinase, cellobiose kinase | ATP + cellobiose → 6-Phospho-beta-D-glucosyl-(1,4)-D-glucose + ADP + H+ | cytosol | - | WP_001116570.1 or EC950083_RS16865 | -
glycogen synthase (ADPGlc) | ADP alpha-D-glucoside(2-) → ADP + Glycogen + H+ | cytosol | 2.4.1.21 | EC950083_RS05430 | -
glycogen phosphorylase | Glycogen + phosphate → D-Glucose 1-phosphate | cytosol | - | EC950083_RS05500 or (WP_000993447.1 or WP_000081903.1 or EC950083_RS0126060) | -
3 phospho D glyceroyl phosphate alpha D glucose 1 phosphate 6 phosphotransferase | 3-Phospho-D-glyceroyl phosphate + D-Glucose 1-phosphate → 3-Phospho-D-glycerate + Alpha-D-Glucose 1,6-bisphosphate | cytosol | - | EC950083_RS02760 | -
D Glucose 1 phosphate D glucose 1 phosphate 6 phosphotransferase irreversible | 2 D-Glucose 1-phosphate + H+ → Alpha-D-Glucose 1,6-bisphosphate + D-glucose | cytosol | - | WP_001301733.1 | -
Maltodextrin phosphorylase (maltopentaose) | maltopentaose + phosphate ⇌ D-Glucose 1-phosphate + Maltotetraose | cytosol | 2.4.1.1 | EC950083_RS05500 | -
Maltodextrin phosphorylase (maltohexaose) | Maltohexaose + phosphate ⇌ D-Glucose 1-phosphate + maltopentaose | cytosol | 2.4.1.1 | EC950083_RS05500 | -
Maltodextrin phosphorylase (maltoheptaose) | maltoheptaose + phosphate ⇌ D-Glucose 1-phosphate + Maltohexaose | cytosol | 2.4.1.1 | EC950083_RS05500 | -
Amylomaltase (maltohexaose) | Maltose + Maltohexaose → D-glucose + maltoheptaose | cytosol | 2.4.1.25 | EC950083_RS05505 | -
Amylomaltase (maltopentaose) | Maltose + maltopentaose → D-glucose + Maltohexaose | cytosol | 2.4.1.25 | EC950083_RS05505 | -
Amylomaltase (maltotetraose) | Maltose + Maltotetraose → D-glucose + maltopentaose | cytosol | 2.4.1.25 | EC950083_RS05505 | -
maltose-6-phosphate hydrolase | H2O + Maltose 6-phosphate → D-Glucose 6-phosphate + D-glucose | cytosol | 3.2.1.122 | EC950083_RS03960 | -
alpha,alpha-trehalose-phosphate synthase (UDP-forming) | D-Glucose 6-phosphate + UDPglucose → H+ + alpha,alpha-Trehalose 6-phosphate + UDP | cytosol | 2.4.1.15 | EC950083_RS13160 | -
trehalose-6-phosphate hydrolase | H2O + alpha,alpha-Trehalose 6-phosphate → D-Glucose 6-phosphate + D-glucose | cytosol | 3.2.1.93 | EC950083_RS01230 | -
trehalose-phosphatase | H2O + alpha,alpha-Trehalose 6-phosphate → phosphate + Trehalose | cytosol | 3.1.3.12 | EC950083_RS13155 | -
maltose trehalose isomerase | Trehalose ⇌ Maltose | cytosol | 5.4.99.16 | EC950083_RS07670 or WP_000064252.1 | -
Amylomaltase (maltotriose) | Maltose + maltotriose → D-glucose + Maltotetraose | cytosol | 2.4.1.25 | EC950083_RS05505 | -
Alpha-Glucosidase | H2O + Maltose → 2 D-glucose | cytosol | 3.2.1.20 | (WP_000380861.1 or WP_000695517.1) or EC950083_RS21265 | -
maltose O-acetyltransferase | Acetyl-CoA + Maltose ⇌ Acetyl-maltose + CoA | cytosol | 2.3.1.79 | WP_000102553.1 or EC950083_RS20970 | -
Alpha, Alpha-Trehalase | H2O + Trehalose → 2 D-glucose | cytosol | 3.2.1.28 | WP_000934216.1 or EC950083_RS00640 | -
UDPglucose Pyrophosphohydrolase | H2O + UDPglucose → D-Glucose 1-phosphate + 2 H+ + UMP | cytosol | 3.6.1.45, 3.6.1.8, 3.6.1.9 | EC950083_RS20860 | -